Pathway: Fatty acid degradation - Psychrobacter sp. PAMC27889
KEGG pathway psyp00071
Organism: Psychrobacter sp. PAMC27889 (Prokaryotes > Bacteria > other Gammaproteobacteria > Psychrobacter)
Projected from a reference pathway through KEGG orthologs, so not all of it need apply to this organism.
Only part of this genome's gene assignments is listed here.
Class: Metabolism > Lipid metabolism

## beta-Oxidation (module M00087, complete in this genome)
1) Palmitoyl-CoA => trans-Hexadec-2-enoyl-CoA. Palmitoyl-CoA + FAD <=> trans-Hexadec-2-enoyl-CoA + FADH2 (R01279, EC 1.3.8.7). Catalysed by acyl-CoA dehydrogenase: E5677_04895, E5677_07640.
2) trans-Hexadec-2-enoyl-CoA <=> (S)-3-Hydroxyhexadecanoyl-CoA. (S)-3-Hydroxyhexadecanoyl-CoA <=> trans-Hexadec-2-enoyl-CoA + H2O (R04738, EC 4.2.1.17). Catalysed by enoyl-CoA hydratase: E5677_06985; 3-hydroxyacyl-CoA dehydrogenase / enoyl-CoA hydratase / 3-hydroxybutyryl-CoA epimerase: E5677_04905; 3-hydroxyacyl-CoA dehydrogenase / enoyl-CoA hydratase / 3-hydroxybutyryl-CoA epimerase / enoyl-CoA isomerase: fadB (E5677_01065).
3) (S)-3-Hydroxyhexadecanoyl-CoA <=> 3-Oxopalmitoyl-CoA. (S)-3-Hydroxyhexadecanoyl-CoA + NAD+ <=> 3-Oxopalmitoyl-CoA + NADH + H+ (R04737, EC 1.1.1.35). Catalysed by 3-hydroxyacyl-CoA dehydrogenase / enoyl-CoA hydratase / 3-hydroxybutyryl-CoA epimerase: E5677_04905; 3-hydroxyacyl-CoA dehydrogenase / enoyl-CoA hydratase / 3-hydroxybutyryl-CoA epimerase / enoyl-CoA isomerase: fadB.
4) 3-Oxopalmitoyl-CoA <=> Tetradecanoyl-CoA + Acetyl-CoA. Tetradecanoyl-CoA + Acetyl-CoA <=> CoA + 3-Oxopalmitoyl-CoA (R03991, EC 2.3.1.16). Catalysed by acetyl-CoA acyltransferase: fadA (E5677_01070).
5) Tetradecanoyl-CoA => trans-Tetradec-2-enoyl-CoA. Tetradecanoyl-CoA + FAD <=> trans-Tetradec-2-enoyl-CoA + FADH2 (R03990, EC 1.3.8.7). Catalysed by acyl-CoA dehydrogenase: E5677_04895, E5677_07640.
6) trans-Tetradec-2-enoyl-CoA <=> (S)-3-Hydroxytetradecanoyl-CoA. (S)-3-Hydroxytetradecanoyl-CoA <=> trans-Tetradec-2-enoyl-CoA + H2O (R04740, EC 4.2.1.17). Catalysed by enoyl-CoA hydratase: E5677_06985; 3-hydroxyacyl-CoA dehydrogenase / enoyl-CoA hydratase / 3-hydroxybutyryl-CoA epimerase: E5677_04905; 3-hydroxyacyl-CoA dehydrogenase / enoyl-CoA hydratase / 3-hydroxybutyryl-CoA epimerase / enoyl-CoA isomerase: fadB.
7) (S)-3-Hydroxytetradecanoyl-CoA <=> 3-Oxotetradecanoyl-CoA. (S)-3-Hydroxytetradecanoyl-CoA + NAD+ <=> 3-Oxotetradecanoyl-CoA + NADH (R04739, EC 1.1.1.35). Catalysed by 3-hydroxyacyl-CoA dehydrogenase / enoyl-CoA hydratase / 3-hydroxybutyryl-CoA epimerase: E5677_04905; 3-hydroxyacyl-CoA dehydrogenase / enoyl-CoA hydratase / 3-hydroxybutyryl-CoA epimerase / enoyl-CoA isomerase: fadB.
8) 3-Oxotetradecanoyl-CoA <=> Lauroyl-CoA + Acetyl-CoA. Lauroyl-CoA + Acetyl-CoA <=> CoA + 3-Oxotetradecanoyl-CoA (R03858, EC 2.3.1.16). Catalysed by acetyl-CoA acyltransferase: fadA.
9) Lauroyl-CoA => 2-trans-Dodecenoyl-CoA. Lauroyl-CoA + FAD <=> 2-trans-Dodecenoyl-CoA + FADH2 (R03857, EC 1.3.8.7). Catalysed by acyl-CoA dehydrogenase: E5677_04895, E5677_07640.
10) 2-trans-Dodecenoyl-CoA <=> (S)-3-Hydroxydodecanoyl-CoA. (S)-3-Hydroxydodecanoyl-CoA <=> 2-trans-Dodecenoyl-CoA + H2O (R04170, EC 4.2.1.17). Catalysed by enoyl-CoA hydratase: E5677_06985; 3-hydroxyacyl-CoA dehydrogenase / enoyl-CoA hydratase / 3-hydroxybutyryl-CoA epimerase: E5677_04905; 3-hydroxyacyl-CoA dehydrogenase / enoyl-CoA hydratase / 3-hydroxybutyryl-CoA epimerase / enoyl-CoA isomerase: fadB.
11) (S)-3-Hydroxydodecanoyl-CoA <=> 3-Oxododecanoyl-CoA. (S)-3-Hydroxydodecanoyl-CoA + NAD+ <=> 3-Oxododecanoyl-CoA + NADH + H+ (R04741, EC 1.1.1.35). Catalysed by 3-hydroxyacyl-CoA dehydrogenase / enoyl-CoA hydratase / 3-hydroxybutyryl-CoA epimerase: E5677_04905; 3-hydroxyacyl-CoA dehydrogenase / enoyl-CoA hydratase / 3-hydroxybutyryl-CoA epimerase / enoyl-CoA isomerase: fadB.
12) 3-Oxododecanoyl-CoA <=> Decanoyl-CoA + Acetyl-CoA. Decanoyl-CoA + Acetyl-CoA <=> CoA + 3-Oxododecanoyl-CoA (R04742, EC 2.3.1.16). Catalysed by acetyl-CoA acyltransferase: fadA.
13) Decanoyl-CoA => trans-Dec-2-enoyl-CoA. Decanoyl-CoA + FAD <=> trans-Dec-2-enoyl-CoA + FADH2 (R04754, EC 1.3.8.7). Catalysed by acyl-CoA dehydrogenase: E5677_04895, E5677_07640.
14) trans-Dec-2-enoyl-CoA <=> (S)-Hydroxydecanoyl-CoA. (S)-Hydroxydecanoyl-CoA <=> trans-Dec-2-enoyl-CoA + H2O (R04744, EC 4.2.1.17). Catalysed by enoyl-CoA hydratase: E5677_06985; 3-hydroxyacyl-CoA dehydrogenase / enoyl-CoA hydratase / 3-hydroxybutyryl-CoA epimerase: E5677_04905; 3-hydroxyacyl-CoA dehydrogenase / enoyl-CoA hydratase / 3-hydroxybutyryl-CoA epimerase / enoyl-CoA isomerase: fadB.
15) (S)-Hydroxydecanoyl-CoA <=> 3-Oxodecanoyl-CoA. Reaction R04743.
16) 3-Oxodecanoyl-CoA <=> Octanoyl-CoA + Acetyl-CoA. Octanoyl-CoA + Acetyl-CoA <=> CoA + 3-Oxodecanoyl-CoA (R03778, EC 2.3.1.16). Catalysed by acetyl-CoA acyltransferase: fadA.
17) Octanoyl-CoA => trans-Oct-2-enoyl-CoA. Octanoyl-CoA + FAD <=> trans-Oct-2-enoyl-CoA + FADH2 (R03777, EC 1.3.8.7). Catalysed by acyl-CoA dehydrogenase: E5677_04895, E5677_07640.
18) trans-Oct-2-enoyl-CoA <=> (S)-3-Hydroxyoctanoyl-CoA. (S)-3-Hydroxyoctanoyl-CoA <=> trans-Oct-2-enoyl-CoA + H2O (R04746, EC 4.2.1.17). Catalysed by enoyl-CoA hydratase: E5677_06985; 3-hydroxyacyl-CoA dehydrogenase / enoyl-CoA hydratase / 3-hydroxybutyryl-CoA epimerase: E5677_04905; 3-hydroxyacyl-CoA dehydrogenase / enoyl-CoA hydratase / 3-hydroxybutyryl-CoA epimerase / enoyl-CoA isomerase: fadB.
19) (S)-3-Hydroxyoctanoyl-CoA <=> 3-Oxooctanoyl-CoA. (S)-3-Hydroxyoctanoyl-CoA + NAD+ <=> 3-Oxooctanoyl-CoA + NADH + H+ (R04745, EC 1.1.1.35). Catalysed by 3-hydroxyacyl-CoA dehydrogenase / enoyl-CoA hydratase / 3-hydroxybutyryl-CoA epimerase: E5677_04905; 3-hydroxyacyl-CoA dehydrogenase / enoyl-CoA hydratase / 3-hydroxybutyryl-CoA epimerase / enoyl-CoA isomerase: fadB.
20) 3-Oxooctanoyl-CoA <=> Hexanoyl-CoA + Acetyl-CoA. Hexanoyl-CoA + Acetyl-CoA <=> CoA + 3-Oxooctanoyl-CoA (R04747, EC 2.3.1.16). Catalysed by acetyl-CoA acyltransferase: fadA.
21) Hexanoyl-CoA => trans-Hex-2-enoyl-CoA. Hexanoyl-CoA + FAD <=> trans-Hex-2-enoyl-CoA + FADH2 (R04751, EC 1.3.8.7). Catalysed by acyl-CoA dehydrogenase: E5677_04895, E5677_07640.
22) trans-Hex-2-enoyl-CoA <=> (S)-Hydroxyhexanoyl-CoA. (S)-Hydroxyhexanoyl-CoA <=> trans-Hex-2-enoyl-CoA + H2O (R04749, EC 4.2.1.17). Catalysed by enoyl-CoA hydratase: E5677_06985; 3-hydroxyacyl-CoA dehydrogenase / enoyl-CoA hydratase / 3-hydroxybutyryl-CoA epimerase: E5677_04905; 3-hydroxyacyl-CoA dehydrogenase / enoyl-CoA hydratase / 3-hydroxybutyryl-CoA epimerase / enoyl-CoA isomerase: fadB.
23) (S)-Hydroxyhexanoyl-CoA <=> 3-Oxohexanoyl-CoA. (S)-Hydroxyhexanoyl-CoA + NAD+ <=> 3-Oxohexanoyl-CoA + NADH + H+ (R04748, EC 1.1.1.35). Catalysed by 3-hydroxyacyl-CoA dehydrogenase / enoyl-CoA hydratase / 3-hydroxybutyryl-CoA epimerase: E5677_04905; 3-hydroxyacyl-CoA dehydrogenase / enoyl-CoA hydratase / 3-hydroxybutyryl-CoA epimerase / enoyl-CoA isomerase: fadB.
24) 3-Oxohexanoyl-CoA <=> Butanoyl-CoA + Acetyl-CoA. Acetyl-CoA + Butanoyl-CoA <=> CoA + 3-Oxohexanoyl-CoA (R01177, EC 2.3.1.16, 2.3.1.9). Catalysed by acetyl-CoA C-acetyltransferase: E5677_04900, E5677_08240, E5677_11825; acetyl-CoA acyltransferase: fadA.
25) Butanoyl-CoA => Crotonoyl-CoA. Butanoyl-CoA + FAD <=> FADH2 + Crotonoyl-CoA (R01175, EC 1.3.8.7). Catalysed by acyl-CoA dehydrogenase: E5677_04895, E5677_07640.
26) Crotonoyl-CoA <=> (S)-3-Hydroxybutanoyl-CoA. (S)-3-Hydroxybutanoyl-CoA <=> Crotonoyl-CoA + H2O (R03026, EC 4.2.1.17). Catalysed by enoyl-CoA hydratase: E5677_06985; 3-hydroxyacyl-CoA dehydrogenase / enoyl-CoA hydratase / 3-hydroxybutyryl-CoA epimerase: E5677_04905; 3-hydroxyacyl-CoA dehydrogenase / enoyl-CoA hydratase / 3-hydroxybutyryl-CoA epimerase / enoyl-CoA isomerase: fadB.
27) (S)-3-Hydroxybutanoyl-CoA <=> Acetoacetyl-CoA. (S)-3-Hydroxybutanoyl-CoA + NAD+ <=> Acetoacetyl-CoA + NADH + H+ (R01975, EC 1.1.1.35). Catalysed by 3-hydroxyacyl-CoA dehydrogenase / enoyl-CoA hydratase / 3-hydroxybutyryl-CoA epimerase: E5677_04905; 3-hydroxyacyl-CoA dehydrogenase / enoyl-CoA hydratase / 3-hydroxybutyryl-CoA epimerase / enoyl-CoA isomerase: fadB.
28) Acetoacetyl-CoA <=> Acetyl-CoA. 2 Acetyl-CoA <=> CoA + Acetoacetyl-CoA (R00238, EC 2.3.1.16, 2.3.1.9). Catalysed by acetyl-CoA C-acetyltransferase: E5677_04900, E5677_08240, E5677_11825; acetyl-CoA acyltransferase: fadA.

## Further reactions
* Hexadecanoic acid <=> Palmitoyl-CoA. ATP + Hexadecanoic acid + CoA <=> AMP + Palmitoyl-CoA + Diphosphate (R01280, EC 6.2.1.3). Catalysed by long-chain-fatty-acid---CoA ligase: E5677_01420, E5677_01425, E5677_05395, E5677_07620.
* (S)-3-Hydroxybutanoyl-CoA <=> (R)-3-Hydroxybutanoyl-CoA (R03276, EC 5.1.2.3). Catalysed by 3-hydroxyacyl-CoA dehydrogenase / enoyl-CoA hydratase / 3-hydroxybutyryl-CoA epimerase: E5677_04905; 3-hydroxyacyl-CoA dehydrogenase / enoyl-CoA hydratase / 3-hydroxybutyryl-CoA epimerase / enoyl-CoA isomerase: fadB.
* Glutaryl-CoA => Crotonoyl-CoA. Glutaryl-CoA + FAD <=> FADH2 + Crotonoyl-CoA + CO2 (R02487, EC 1.3.8.6). Catalysed by glutaryl-CoA dehydrogenase: E5677_04635.
* cis,cis-3,6-Dodecadienoyl-CoA <=> trans,cis-Lauro-2,6-dienoyl-CoA (R04756, EC 5.3.3.8). Catalysed by 3-hydroxyacyl-CoA dehydrogenase / enoyl-CoA hydratase / 3-hydroxybutyryl-CoA epimerase / enoyl-CoA isomerase: fadB.
* Primary alcohol <=> Aldehyde. Primary alcohol + NAD+ <=> Aldehyde + NADH + H+ (R00623, EC 1.1.1.1). Catalysed by S-(hydroxymethyl)glutathione dehydrogenase / alcohol dehydrogenase: E5677_02610.
* Aldehyde <=> Fatty acid. Aldehyde + NAD+ + H2O <=> Fatty acid + NADH + H+ (R00631, EC 1.2.1.3). Catalysed by aldehyde dehydrogenase (NAD+): E5677_03320, E5677_03370, E5677_05700.
* Oxidized rubredoxin => Reduced rubredoxin. 2 Reduced rubredoxin + NAD+ + H+ <=> 2 Oxidized rubredoxin + NADH (R02000, EC 1.18.1.1). Catalysed by rubredoxin---NAD+ reductase: E5677_03375, E5677_11510.

## Modules complete in this genome
* beta-Oxidation, acyl-CoA synthesis (M00086)
* beta-Oxidation (M00087)
